Cardiolipin Biosynthesis CL(12:0/15:1(11Z)/16:1(9Z)/27:1(11Z)) (SMP0006196, PW006994)

Organism: Saccharomyces cerevisiae
Category: Metabolite Pathway / Metabolic

Summary
The biosynthesis of cardiolipin (CL) begins in the endoplasmic reticulum. Glycerone phosphate interacts with an NADPH resulting in the release of NADP and glycerol 3-phosphate. Glycerol 3-phosphate reacts with glycerol-3-phosphate O-acyltransferase resulting in the release of 1-acyl-sn-glycerol 3-phosphate (lysophosphatidic acid or LysoPA). The resulting compound reacts with an acyl-CoA via lysophosphatidate acyltransferase, resulting in the release of a phosphatidic acid (PA or 1,2-diacyl-sn-glycerol 3-phosphate). Phosphatidic acid is transported to the mitochondrial outer membrane. Once in, it gets transported into the mitochondrial inner membrane. The phosphatidic acid reacts with cytidine triphosphate through a phosphatidate cytidyltransferase resulting in the release of a CDP-diacylglycerol (CDP-DG). The resulting compound reacts with a glycerol 3-phosphate through a CDP-diacylglycerol-glycerol-3-phosphate 3-phosphatidyltransferase resulting in the release of cytidine monophosphate and phosphatidylglycerophosphate (PGP). PGP reacts with phosphatidylglycerophosphatase GEP4 resulting in the release of phosphatidylglycerol (PG). PG reacts with a CDP-DG through a cardiolipin synthase resulting in the release of CL and cytidine monophosphate. Cardiolipin remodelling begins with the removal of an acyl chain to form 1-monolysocardiolipin (1-MLCL) via the lipase Cld1p. This is followed by the enzyme Taz1p transferring an acyl chain from a phospholipid (e.g. phosphatidylcholine) to reform cardiolipin.

Reactions and transport
1. Hydrogen Ion + Glycerone phosphate + NADPH => NADP + Glycerol 3-phosphate
2. (2E)-Hexadecenoyl-CoA + Glycerol 3-phosphate => Coenzyme A + 1-palmitoylglycerol 3-phosphate; catalysed by Glycerol-3-phosphate O-acyltransferase (GPT2, SCT1)
3. Palmityl-CoA + 1-palmitoylglycerol 3-phosphate => Coenzyme A + PA(12:0/15:1(11Z)); catalysed by oleoyl-CoA: lysophosphatidate acyltransferase (LOA1, ALE1, TGL4, SLC1, TGL5)
4. Transport: PA(12:0/15:1(11Z)) [Mitochondrial Outer Membrane] => PA(12:0/15:1(11Z)) [Inner Membrane]; transporter: Ups1/Mdm35p heterodimer (UPS1, MDM35)
5. Transport: PA(12:0/15:1(11Z)) [Endoplasmic Reticulum] => PA(12:0/15:1(11Z)) [Mitochondrial Outer Membrane]; transporter: ERMES COMPLEX (MMM1, MDM12, MDM10, MDM34)
6. Cytidine triphosphate + Hydrogen Ion + PA(12:0/15:1(11Z)) => CDP-DG(12:0/15:1(11Z)) + Pyrophosphate; catalysed by Phosphatidate cytidylyltransferase (CDS1, TAM41); EC 2.7.7.41
7. CDP-DG(12:0/15:1(11Z)) + Glycerol 3-phosphate => Cytidine monophosphate + PGP(16:0/16:0) + Hydrogen Ion; catalysed by CDP-diacylglycerol--glycerol-3-phosphate 3-phosphatidyltransferase (PGS1); EC 2.7.8.5
8. Water + PGP(16:0/16:0) => PG(16:0/16:0) + Phosphate; catalysed by Phosphatidylglycerophosphatase GEP4, mitochondrial (GEP4); EC 3.1.3.27
9. PG(16:0/16:0) + CDP-DG(16:1(9Z)/27:1(11Z)) => Cytidine monophosphate + CL(12:0/15:1(11Z)/16:1(9Z)/27:1(11Z)) + Hydrogen Ion; catalysed by Cardiolipin synthase (CMP-forming) (CRD1); EC 2.7.8.41
10. CL(12:0/15:1(11Z)/16:1(9Z)/27:1(11Z)) => CL(12:0/15:1(11Z)/16:1(9Z)/27:1(11Z)) (the change is not specified)
11. CL(12:0/15:1(11Z)/16:1(9Z)/27:1(11Z)) => 1-MLCL(0:0/16:0/16:0/16:0); catalysed by lipase Cldp1 (CENPK1137D_3078)
12. 1-MLCL(0:0/16:0/16:0/16:0) => 2-MLCL(16:0/16:0/16:0/0:0)
13. 2-MLCL(16:0/16:0/16:0/0:0) => 2-MLCL(16:0/16:0/16:0/0:0) (the change is not specified)
14. 2-MLCL(16:0/16:0/16:0/0:0) => CL(12:0/15:1(11Z)/16:1(9Z)/27:1(11Z)); catalysed by transacylase Taz1p (CENPK1137D_1833)

Proteins
Glycerol-3-phosphate O-acyltransferase 2 (GPT2, P36148); Glycerol-3-phosphate O-acyltransferase 1 (SCT1, P32784); acyl-CoA:lyso-phospholipid acyltransferase (ALE1, Q08548); Probable 1-acyl-sn-glycerol-3-phosphate acyltransferase (SLC1, P33333); Lipase 4 (TGL4, P36165); Lysophosphatidic acid:oleoyl-CoA acyltransferase 1 (LOA1, Q06508); Lipase 5 (TGL5, Q12043); CDP-diacylglycerol--glycerol-3-phosphate 3-phosphatidyltransferase (PGS1, P25578); Phosphatidate cytidylyltransferase, mitochondrial (TAM41, P53230); Phosphatidylglycerophosphatase GEP4, mitochondrial (GEP4, P38812); Protein UPS1, mitochondrial (UPS1, Q05776); Mitochondrial distribution and morphology protein 34 (MDM34, P53083); Phosphatidate cytidylyltransferase (CDS1, P38221); Mitochondrial distribution and morphology protein 35 (MDM35, O60200); Maintenance of mitochondrial morphology protein 1 (MMM1, P41800); Mitochondrial distribution and morphology protein 10 (MDM10, P18409); Mitochondrial distribution and morphology protein 12 (MDM12, Q92328); Cardiolipin synthase (CMP-forming) (CRD1, Q07560); lipase Cldp1 (CENPK1137D_3078, N1P9W4); transacylase Taz1p (CENPK1137D_1833, N1NWI7)

Metabolites
(2E)-Hexadecenoyl-CoA; 1-MLCL(0:0/16:0/16:0/16:0); 1-palmitoylglycerol 3-phosphate; 2-MLCL(16:0/16:0/16:0/0:0); CDP-DG(12:0/15:1(11Z)); CDP-DG(16:1(9Z)/27:1(11Z)); CL(12:0/15:1(11Z)/16:1(9Z)/27:1(11Z)); Coenzyme A; Cytidine monophosphate; Cytidine triphosphate; Glycerol 3-phosphate; Glycerone phosphate; Hydrogen Ion; NADP; NADPH; PA(12:0/15:1(11Z)); PG(16:0/16:0); PGP(16:0/16:0); Palmityl-CoA; Phosphate; Pyrophosphate; Water

References
PMID 8196651, PMID 7961476, PMID 15210723, PMID 7476212, PMID 8789261, PMID 9169874, PMID 11544256, PMID 8196765, PMID 24374639, PMID 7608137, PMID 1332308, PMID 8972579, PMID 8203164